glycolysis I (from glucose 6-phosphate) in an organism or community that the file does not name
Subsystem of GCA_009680455.1 (dienerlab/2026_strain_course), a genome-scale metabolic model of an organism or community that the file does not name. It holds 44 reactions and 12 genes.

1. 2-phospho-D-glycerate hydro-lyase (phosphoenolpyruvate-forming), EC 4.2.1.11
   2-Phospho-D-glycerate <-> H2O + Phosphoenolpyruvate  (cytosol)
   Genes: WKRD01000002_1_259
   KEGG R00658; MetaNetX MNXR97932

2. ATP:pyruvate 2-O-phosphotransferase, EC 2.7.1.40
   H+ + ADP + Phosphoenolpyruvate -> Pyruvate + ATP  (cytosol)
   Genes: WKRD01000007_1_201
   KEGG R00200; MetaNetX MNXR103371

3. ATP:pyruvate,water phosphotransferase, EC 2.7.9.2
   H2O + Pyruvate + ATP -> Phosphate + 3 H+ + AMP + Phosphoenolpyruvate  (cytosol)
   KEGG R00199; MetaNetX MNXR103140

4. GTP:pyruvate 2-O-phosphotransferase, EC 2.7.1.40
   H+ + Phosphoenolpyruvate + GDP -> Pyruvate + GTP  (cytosol)
   Genes: WKRD01000007_1_201
   KEGG R00430; MetaNetX MNXR100460

5. CTP:pyruvate 2-O-phosphotransferase, EC 2.7.1.40
   H+ + Phosphoenolpyruvate + CDP -> Pyruvate + CTP  (cytosol)
   Genes: WKRD01000007_1_201
   KEGG R00572; MetaNetX MNXR103373

6. CTP:D-fructose-6-phosphate 1-phosphotransferase, EC 2.7.1.11
   CTP + D-fructose-6-phosphate -> H+ + CDP + D-fructose-1,6-bisphosphate  (cytosol)
   Genes: WKRD01000006_1_58 or WKRD01000012_1_9
   KEGG R00767; MetaNetX MNXR106674

7. D-Fructose-1,6-bisphosphate 1-phosphohydrolase, EC 3.1.3.11
   H2O + D-fructose-1,6-bisphosphate -> Phosphate + D-fructose-6-phosphate  (cytosol)
   Genes: WKRD01000003_1_206
   KEGG R00762; MetaNetX MNXR106670

8. ATP:D-fructose-6-phosphate 1-phosphotransferase, EC 2.7.1.11
   ATP + D-fructose-6-phosphate -> H+ + ADP + D-fructose-1,6-bisphosphate  (cytosol)
   Genes: WKRD01000006_1_58 or WKRD01000012_1_9
   KEGG R00756; MetaNetX MNXR106666

9. D-fructose-1,6-bisphosphate D-glyceraldehyde-3-phosphate-lyase (glycerone-phosphate-forming), EC 4.1.2.13
   D-fructose-1,6-bisphosphate <-> Glycerone-phosphate + Glyceraldehyde3-phosphate  (cytosol)
   Genes: WKRD01000008_1_139
   KEGG R01068; MetaNetX MNXR99459

10. D-glyceraldehyde-3-phosphate aldose-ketose-isomerase, EC 5.3.1.1
   Glyceraldehyde3-phosphate <-> Glycerone-phosphate  (cytosol)
   Genes: WKRD01000007_1_146
   KEGG R01015; MetaNetX MNXR104918

11. Sedoheptulose 1,7-bisphosphate D-glyceraldehyde-3-phosphate-lyase, EC 4.1.2.13
   Sedoheptulose 1,7-bisphosphate <-> Glycerone-phosphate + D-Erythrose4-phosphate  (cytosol)
   Genes: WKRD01000008_1_139
   KEGG R01829; MetaNetX MNXR99461

12. D-Fructose 1-phosphate D-glyceraldehyde-3-phosphate-lyase, EC 4.1.2.13
   D-fructose-1-phosphate <-> Glycerone-phosphate + D-Glyceraldehyde  (cytosol)
   Genes: WKRD01000008_1_139
   KEGG R02568; MetaNetX MNXR99460

13. beta-D-fructose-1,6-bisphosphate D-glyceraldehyde-3-phosphate-lyase (glycerone-phosphate-forming), EC 4.1.2.13
   1,6-di-O-phosphonato-beta-D-fructofuranose <-> Glycerone-phosphate + Glyceraldehyde3-phosphate  (cytosol)
   Genes: WKRD01000008_1_139

14. D-Glyceraldehyde-3-phosphate:NAD+ oxidoreductase(phosphorylating), EC 1.2.1.12
   Phosphate + NAD + Glyceraldehyde3-phosphate <-> H+ + NADH + 1,3-Bisphospho-D-glycerate  (cytosol)
   Genes: WKRD01000007_1_144
   KEGG R01061; MetaNetX MNXR100040

15. ATP:3-phospho-D-glycerate 1-phosphotransferase, EC 2.7.2.3
   ATP + 3-Phosphoglycerate <-> ADP + 1,3-Bisphospho-D-glycerate  (cytosol)
   Genes: WKRD01000007_1_145
   KEGG R01512; MetaNetX MNXR102538

16. 3-phospho-D-glycerate 1,2-phosphomutase, EC 5.4.2.11
   H+ + 1,3-Bisphospho-D-glycerate -> DPG  (cytosol)
   KEGG R01662; MetaNetX MNXR107112

17. 2,3-bisphospho-D-glycerate 2-phosphohydrolase, EC 5.4.2.11
   H2O + DPG -> Phosphate + 2 H+ + 3-Phosphoglycerate  (cytosol)

18. 2-Phospho-D-glycerate 2,3-phosphomutase, EC 5.4.2.12
   2-Phospho-D-glycerate <-> 3-Phosphoglycerate  (cytosol)
   Genes: WKRD01000007_1_147
   KEGG R01518; MetaNetX MNXR102547

19. UTP:D-fructose-6-phosphate 1-phosphotransferase, EC 2.7.1.11
   UTP + D-fructose-6-phosphate -> H+ + UDP + D-fructose-1,6-bisphosphate  (cytosol)
   Genes: WKRD01000006_1_58 or WKRD01000012_1_9
   KEGG R00769; MetaNetX MNXR106676

20. ITP:D-fructose-6-phosphate 1-phosphotransferase, EC 2.7.1.11
   ITP + D-fructose-6-phosphate -> H+ + IDP + D-fructose-1,6-bisphosphate  (cytosol)
   Genes: WKRD01000006_1_58 or WKRD01000012_1_9
   KEGG R00770; MetaNetX MNXR106677

21. ITP:pyruvate 2-O-phosphotransferase, EC 2.7.1.40
   H+ + Phosphoenolpyruvate + IDP -> Pyruvate + ITP  (cytosol)
   Genes: WKRD01000007_1_201
   KEGG R00724; MetaNetX MNXR103374

22. ITP:Sedoheptulose 7-phosphate 1-phosphotransferase, EC 2.7.1.11
   ITP + Sedoheptulose7-phosphate -> H+ + IDP + Sedoheptulose 1,7-bisphosphate  (cytosol)
   Genes: WKRD01000006_1_58 or WKRD01000012_1_9

23. ITP:D-Tagatose 6-phosphate 1-phosphotransferase, EC 2.7.1.11
   ITP + D-Tagatose 6-phosphate -> H+ + IDP + D-Tagatose 1,6-biphosphate  (cytosol)
   Genes: WKRD01000006_1_58 or WKRD01000012_1_9
   KEGG R03239; MetaNetX MNXR108041

24. ITP:D-fructose-6-phosphate 1-phosphotransferase, EC 2.7.1.11
   ITP + 6-O-phosphonato-beta-D-fructofuranose -> H+ + IDP + 1,6-di-O-phosphonato-beta-D-fructofuranose  (cytosol)
   Genes: WKRD01000006_1_58 or WKRD01000012_1_9

25. beta-D-Fructose 1,6-bisphosphate 1-phosphohydrolase, EC 3.1.3.11
   H2O + 1,6-di-O-phosphonato-beta-D-fructofuranose -> Phosphate + 6-O-phosphonato-beta-D-fructofuranose  (cytosol)
   Genes: WKRD01000003_1_206

26. CTP:D-fructose-6-phosphate 1-phosphotransferase, EC 2.7.1.11
   CTP + 6-O-phosphonato-beta-D-fructofuranose -> H+ + CDP + 1,6-di-O-phosphonato-beta-D-fructofuranose  (cytosol)
   Genes: WKRD01000006_1_58 or WKRD01000012_1_9

27. Fructose-bisphosphatase, EC 3.1.3.11
   H2O + 1,6-di-O-phosphonato-beta-D-fructofuranose -> Phosphate + D-fructose-6-phosphate  (cytosol)
   Genes: WKRD01000003_1_206

28. D-glucose-6-phosphate aldose-ketose-isomerase, EC 5.3.1.9
   D-glucose-6-phosphate <-> D-fructose-6-phosphate  (cytosol)
   Genes: WKRD01000001_1_353 or WKRD01000005_1_249
   KEGG R00771; MetaNetX MNXR106678

29. beta-D-Glucose 6-phosphate ketol-isomerase, EC 5.3.1.9
   beta-D-Glucose 6-phosphate <-> D-fructose-6-phosphate  (cytosol)
   Genes: WKRD01000001_1_353 or WKRD01000005_1_249

30. UTP:D-fructose-6-phosphate 1-phosphotransferase, EC 2.7.1.11
   UTP + 6-O-phosphonato-beta-D-fructofuranose -> H+ + UDP + 1,6-di-O-phosphonato-beta-D-fructofuranose  (cytosol)
   Genes: WKRD01000006_1_58 or WKRD01000012_1_9

31. alpha-D-Glucose 6-phosphate ketol-isomerase, EC 5.3.1.9
   6-O-phosphonato-alpha-D-glucopyranose <-> 6-O-phosphonato-beta-D-fructofuranose  (cytosol)
   Genes: WKRD01000001_1_353 or WKRD01000005_1_249

32. ATP:D-fructose-6-phosphate 1-phosphotransferase, EC 2.7.1.11
   ATP + 6-O-phosphonato-beta-D-fructofuranose -> H+ + ADP + 1,6-di-O-phosphonato-beta-D-fructofuranose  (cytosol)
   Genes: WKRD01000006_1_58 or WKRD01000012_1_9

33. CTP:Sedoheptulose 7-phosphate 1-phosphotransferase, EC 2.7.1.11
   CTP + Sedoheptulose7-phosphate -> H+ + CDP + Sedoheptulose 1,7-bisphosphate  (cytosol)
   Genes: WKRD01000006_1_58 or WKRD01000012_1_9

34. CTP:D-Tagatose 6-phosphate 1-phosphotransferase, EC 2.7.1.11
   CTP + D-Tagatose 6-phosphate -> H+ + CDP + D-Tagatose 1,6-biphosphate  (cytosol)
   Genes: WKRD01000006_1_58 or WKRD01000012_1_9
   KEGG R03237; MetaNetX MNXR108039

35. UTP:pyruvate 2-O-phosphotransferase, EC 2.7.1.40
   H+ + UDP + Phosphoenolpyruvate -> Pyruvate + UTP  (cytosol)
   Genes: WKRD01000007_1_201
   KEGG R00659; MetaNetX MNXR103372

36. UTP:Sedoheptulose 7-phosphate 1-phosphotransferase, EC 2.7.1.11
   UTP + Sedoheptulose7-phosphate -> H+ + UDP + Sedoheptulose 1,7-bisphosphate  (cytosol)
   Genes: WKRD01000006_1_58 or WKRD01000012_1_9

37. UTP:D-Tagatose 6-phosphate 1-phosphotransferase, EC 2.7.1.11
   UTP + D-Tagatose 6-phosphate -> H+ + UDP + D-Tagatose 1,6-biphosphate  (cytosol)
   Genes: WKRD01000006_1_58 or WKRD01000012_1_9
   KEGG R03238; MetaNetX MNXR108040

38. dATP:pyruvate 2-O-phosphotransferase, EC 2.7.1.40
   H+ + Phosphoenolpyruvate + dADP -> Pyruvate + dATP  (cytosol)
   Genes: WKRD01000007_1_201
   KEGG R01138; MetaNetX MNXR97145

39. dGTP:pyruvate 2-O-phosphotransferase, EC 2.7.1.40
   H+ + Phosphoenolpyruvate + dGDP -> Pyruvate + dGTP  (cytosol)
   Genes: WKRD01000007_1_201
   KEGG R01858; MetaNetX MNXR95613

40. NTP:pyruvate O2-phosphotransferase, EC 2.7.1.40
   H+ + Phosphoenolpyruvate + NDP -> Pyruvate + NTP  (cytosol)
   Genes: WKRD01000007_1_201
   KEGG R02320; MetaNetX MNXR107441

41. ATP:Sedoheptulose 7-phosphate 1-phosphotransferase, EC 2.7.1.11
   ATP + Sedoheptulose7-phosphate -> H+ + ADP + Sedoheptulose 1,7-bisphosphate  (cytosol)
   Genes: WKRD01000006_1_58 or WKRD01000012_1_9
   KEGG R01843; MetaNetX MNXR102510

42. alpha-D-Glucose 6-phosphate ketol-isomerase, EC 5.3.1.9
   D-glucose-6-phosphate <-> beta-D-Glucose 6-phosphate  (cytosol)
   Genes: WKRD01000001_1_353 or WKRD01000005_1_249

43. ATP:D-tagatose-6-phosphate 1-phosphotransferase, EC 2.7.1.11
   ATP + D-Tagatose 6-phosphate -> H+ + ADP + D-Tagatose 1,6-biphosphate  (cytosol)
   Genes: WKRD01000006_1_58 or WKRD01000012_1_9
   KEGG R03236; MetaNetX MNXR102509

44. 3-Phospho-D-erythronate hydro-lyase, EC 4.2.1.11
   3-Phospho-D-erythronate <-> H2O + Phosphoenol-4-deoxy-3-tetrulosonate  (cytosol)
   Genes: WKRD01000002_1_259
   KEGG R04206; MetaNetX MNXR108733

Genes: WKRD01000007_1_201, WKRD01000002_1_259, WKRD01000006_1_58, WKRD01000012_1_9, WKRD01000003_1_206, WKRD01000001_1_353, WKRD01000005_1_249, WKRD01000007_1_146, WKRD01000007_1_144, WKRD01000008_1_139, WKRD01000007_1_145, WKRD01000007_1_147